1897012.0 (lanl/friendlyNets): Terpenoid backbone biosynthesis
Organism: Oscillibacter sp. CAG:241_62_21
11 reactions and 7 genes.
The model file names no subsystems; reactions are grouped by the subsystem or pathway that their identifiers have in BiGG, VMH, KEGG or MetaCyc, so a group may be only a fragment of its pathway.

- 2-C-methyl-D-erythritol4-phosphate + NADP ⇌ 1-deoxy-D-xylulose5-phosphate + NADPH + H+ in the cytosol. 1-Deoxy-D-xylulose-5-phosphate isomeroreductase (EC 1.1.1.267), encoded by OLA50459.1.
- CTP + 2-C-methyl-D-erythritol4-phosphate → PPi + 4--cytidine5-diphospho-2-C-methyl-D-erythritol in the cytosol. CTP: 2-C-Methyl-D-erythritol 4-phosphate cytidylyltransferase (EC 2.7.7.60), encoded by OLA50538.1.
- 4--cytidine5-diphospho-2-C-methyl-D-erythritol + ATP → ADP + H+ + 2-phospho-4--cytidine5-diphospho-2-C-methyl-D-erythritol in the cytosol. ATP:4-(Cytidine 5'-diphospho)-2-C-methyl-D-erythritol 2-phosphotransferase (EC 2.7.1.148), encoded by OLA51781.1.
- 2-phospho-4--cytidine5-diphospho-2-C-methyl-D-erythritol ⇌ 2-C-methyl-D-erythritol2-4-cyclodiphosphate + CMP in the cytosol. 2-Phospho-4-(cytidine 5'-diphospho)-2-C-methyl-D-erythritol CMP-lyase (cyclizing) (EC 4.6.1.12), encoded by OLA50579.1.
- 2 H+ + 2-C-methyl-D-erythritol2-4-cyclodiphosphate + 2 Reducedferredoxin → H2O + 1-Hydroxy-2-methyl-2-butenyl 4-diphosphate + 2 Oxidizedferredoxin in the cytosol. (E)-4-hydroxy-3-methylbut-2-en-1-yl-diphosphate:oxidized ferredoxinoxidoreductase (hydrating) (EC 1.17.7.1), no gene assigned.
- 1-Hydroxy-2-methyl-2-butenyl 4-diphosphate + NADH + H+ → DMAPP + H2O + NAD in the cytosol. 1-hydroxy-2-methyl-2-(E)-butenyl 4-diphosphate reductase (dmpp) (EC 1.17.1.2), encoded by OLA51116.1.
- Isopentenyldiphosphate + DMAPP → PPi + H+ + Geranyldiphosphate in the cytosol. Dimethylallyl-diphosphate:isopentenyl-diphosphate (EC 2.5.1.1), no gene assigned.
- Geranyldiphosphate + Isopentenyldiphosphate → PPi + H+ + Farnesyldiphosphate in the cytosol. Geranyl-diphosphate:isopentenyl-diphosphate geranyltrans-transferase (EC 2.5.1.10), encoded by OLA50570.1.
- 4 Isopentenyldiphosphate + Farnesyldiphosphate → 4 PPi + 4 H+ + all-trans-Heptaprenyl diphosphate in the cytosol. (2E,6E)-farnesyl-diphosphate:isopentenyl-diphosphate farnesyltranstransferase (adding 4 isopentenyl units) (EC 2.5.1.30), encoded by OLA48838.1.
- NADPH + H+ + 1-Hydroxy-2-methyl-2-butenyl 4-diphosphate → H2O + NADP + Isopentenyldiphosphate in the cytosol. isopentenyl-diphosphate:NAD(P)+ oxidoreductase (EC 1.17.1.2), encoded by OLA51116.1.
- 7 Isopentenyldiphosphate + trans,trans,cis-Geranylgeranyl diphosphate → 7 PPi + 7 H+ + Bactoprenyl diphosphate in the cytosol. (2E,6E)-farnesyl-diphosphate:isopentenyl-diphosphate cistransferase (adding 8 isopentenyl units) (EC 2.5.1.31), no gene assigned.

Genes: OLA50459.1, OLA50579.1, OLA51781.1, OLA51116.1, OLA50538.1, OLA50570.1, OLA48838.1